One subsystem of Sinorhizobium_meliloti_1021_SEED_model (diCenzo-GC/Tn-Core), a genome-scale metabolic model of Sinorhizobium meliloti 1021: 5 reactions and 13 genes.
The model file names no subsystems; reactions are grouped by the subsystem or pathway that their identifiers have in BiGG, VMH, KEGG or MetaCyc, so a group may be only a fragment of its pathway.

- Glyceraldehyde3-phosphate + D-fructose-6-phosphate ⇌ D-Erythrose4-phosphate + D-Xylulose5-phosphate in the cytosol_0. D-Fructose 6-phosphate:D-glyceraldehyde-3-phosphate glycolaldehyde (EC 2.2.1.1), encoded by (smc03978 or smb20200 or smc02342) or smc00269 or smc00270.
- Sedoheptulose 1,7-bisphosphate ⇌ D-Erythrose4-phosphate + Glycerone-phosphate in the cytosol_0. Sedoheptulose 1,7-bisphosphate D-glyceraldehyde-3-phosphate-lyase (EC 4.1.2.13), encoded by (smb21192 or smb20199) or smc03983.
- ATP + D-Ribulose5-phosphate ⇌ D-Ribulose 1,5-bisphosphate + ADP in the cytosol_0. ATP:D-ribulose-5-phosphate 1-phosphotransferase (EC 2.7.1.19), encoded by smb20201.
- D-Ribulose 1,5-bisphosphate + H2O + CO2 ⇌ 2 H+ + 2 3-Phosphoglycerate in the cytosol_0. D-Ribulose 1,5-bisphosphate carboxy-lyase (dimerizing) (EC 4.1.1.39), encoded by smb20197 or smb20198.
- H+ + D-fructose-6-phosphate + Phosphate → D-Erythrose4-phosphate + Acetylphosphate + H2O in the cytosol_0. D-Fructose-6-phosphate D-erythrose-4-phosphate-lyase (EC 4.1.2.9), encoded by sma1084 or smc04146.

Genes: smb20197, smb20198, smc03978, smb20200, smc02342, smc00269, smc00270, smb21192, smb20199, smc03983, smb20201, sma1084, smc04146

Subsystem: Carbon fixation in photosynthetic organisms